A KEGG organism pathway
Organism: Mycobacterium tuberculosis KZN 4207 (Prokaryotes > Bacteria > Actinomycetota > Mycobacterium)
Projected from a reference pathway through KEGG orthologs, so not all of it need apply to this organism.

Reaction sequence 1 (genes listed for only part of it):
Step 1: L-Aspartate => 4-Phospho-L-aspartate. ATP + L-Aspartate <=> ADP + 4-Phospho-L-aspartate (R00480, EC 2.7.2.4). Catalysed by aspartate kinase: TBSG_03777.
Step 2: 4-Phospho-L-aspartate => L-Aspartate 4-semialdehyde. L-Aspartate 4-semialdehyde + Orthophosphate + NADP+ <=> 4-Phospho-L-aspartate + NADPH + H+ (R02291, EC 1.2.1.11). Catalysed by aspartate-semialdehyde dehydrogenase: TBSG_03776.
Step 3: L-Aspartate 4-semialdehyde <=> L-Homoserine. L-Homoserine + NAD+ <=> L-Aspartate 4-semialdehyde + NADH + H+ (R01773, EC 1.1.1.3). Catalysed by homoserine dehydrogenase: TBSG_02700. Alternatively: L-Homoserine + NADP+ <=> L-Aspartate 4-semialdehyde + NADPH + H+ (R01775, EC 1.1.1.3). Catalysed by homoserine dehydrogenase: TBSG_02700.
Step 4: L-Homoserine <=> O-Succinyl-L-homoserine. Succinyl-CoA + L-Homoserine <=> CoA + O-Succinyl-L-homoserine (R01777, EC 2.3.1.46). Catalysed by homoserine O-acetyltransferase/O-succinyltransferase: TBSG_03413.
Step 5: O-Succinyl-L-homoserine => L-Cystathionine. O-Succinyl-L-homoserine + L-Cysteine <=> L-Cystathionine + Succinate (R03260, EC 2.5.1.48). Catalysed by cystathionine gamma-synthase: TBSG_02924.
Step 6: From the product of step 3: L-Homoserine => O-Phospho-L-homoserine. ATP + L-Homoserine <=> ADP + O-Phospho-L-homoserine (R01771, EC 2.7.1.39). Catalysed by homoserine kinase: TBSG_02698.
Step 7: O-Phospho-L-homoserine => L-Cystathionine. Reaction R13363. No gene is listed for this step.
Step 8: L-Cystathionine => L-Homocysteine. L-Cystathionine + H2O <=> L-Homocysteine + Ammonia + Pyruvate (R01286, EC 4.4.1.13). Catalysed by cysteine-S-conjugate beta-lyase: TBSG_00075, TBSG_01699.
Step 9: L-Homocysteine => L-Methionine. 5-Methyltetrahydrofolate + L-Homocysteine <=> Tetrahydrofolate + L-Methionine (R00946, EC 2.1.1.13). Catalysed by 5-methyltetrahydrofolate--homocysteine methyltransferase: TBSG_01869. Alternatively: 5-Methyltetrahydropteroyltri-L-glutamate + L-Homocysteine <=> Tetrahydropteroyltri-L-glutamate + L-Methionine (R04405, EC 2.1.1.14). Catalysed by 5-methyltetrahydropteroyltriglutamate--homocysteine methyltransferase: TBSG_02865.

Reaction sequence 2:
Step 1: L-Serine <=> O-Acetyl-L-serine. L-Serine + Acetyl-CoA <=> O-Acetyl-L-serine + CoA (R00586, EC 2.3.1.30). Catalysed by serine O-acetyltransferase: TBSG_01652.
Step 2: O-Acetyl-L-serine + Hydrogen sulfide => L-Cysteine. O-Acetyl-L-serine + Hydrogen sulfide <=> L-Cysteine + Acetate (R00897, EC 2.5.1.47). Catalysed by cysteine synthase: TBSG_01653.

Reaction sequence 3 (genes listed for only part of it):
Step 1: L-Methionine => S-Adenosyl-L-methionine. Orthophosphate + Diphosphate + S-Adenosyl-L-methionine <=> ATP + L-Methionine + H2O (R00177, EC 2.5.1.6). Catalysed by S-adenosylmethionine synthetase: TBSG_02601.
Step 2: S-Adenosyl-L-methionine => S-Adenosyl-L-homocysteine. Reaction R04858. No gene is listed for this step.
Step 3: S-Adenosyl-L-homocysteine => L-Homocysteine. S-Adenosyl-L-homocysteine + H2O <=> Adenosine + L-Homocysteine (R00192, EC 3.13.2.1). Catalysed by adenosylhomocysteinase: TBSG_03319.
Step 4: L-Serine + L-Homocysteine => L-Cystathionine. L-Serine + L-Homocysteine <=> L-Cystathionine + H2O (R01290, EC 4.2.1.22). Catalysed by cystathionine beta-synthase: TBSG_02926.

Further reactions:
- S-Adenosylmethioninamine => 5'-Methylthioadenosine. S-Adenosylmethioninamine + Putrescine <=> 5'-Methylthioadenosine + Spermidine (R01920, EC 2.5.1.16). Catalysed by spermidine synthase: TBSG_01381.
- 5'-Methylthioadenosine => 5-Methylthio-D-ribose. 5'-Methylthioadenosine + H2O <=> Adenine + 5-Methylthio-D-ribose (R01401, EC 3.2.2.9). Catalysed by adenosylhomocysteine nucleosidase: TBSG_00092.
- 5'-Methylthioadenosine => S-Methyl-5-thio-D-ribose 1-phosphate. 5'-Methylthioadenosine + Orthophosphate <=> Adenine + S-Methyl-5-thio-D-ribose 1-phosphate (R01402, EC 2.4.2.28). Catalysed by 5'-methylthioadenosine phosphorylase: TBSG_00547; purine-nucleoside/S-methyl-5'-thioadenosine phosphorylase / adenosine deaminase: TBSG_01843.
- S-Adenosyl-L-homocysteine => S-Ribosyl-L-homocysteine. S-Adenosyl-L-homocysteine + H2O <=> S-Ribosyl-L-homocysteine + Adenine (R00194, EC 3.2.2.9). Catalysed by adenosylhomocysteine nucleosidase: TBSG_00092.
- Methanethiol => L-Methionine. O-Acetyl-L-homoserine + Methanethiol <=> L-Methionine + Acetate (R00651, EC 2.5.1.49). Catalysed by O-acetylhomoserine (thiol)-lyase: TBSG_03412.
- L-Homocysteine => L-Methionine. S-Methyl-L-methionine + L-Homocysteine <=> 2 L-Methionine (R11063, EC 2.1.1.10). Catalysed by homocysteine S-methyltransferase: TBSG_01525.
- L-Homoserine => O-Acetyl-L-homoserine. Acetyl-CoA + L-Homoserine <=> CoA + O-Acetyl-L-homoserine (R01776, EC 2.3.1.31). Catalysed by homoserine O-acetyltransferase/O-succinyltransferase: TBSG_03413.
- O-Acetyl-L-homoserine => L-Homocysteine. O-Acetyl-L-homoserine + Hydrogen sulfide <=> L-Homocysteine + Acetate (R01287, EC 2.5.1.49). Catalysed by O-acetylhomoserine (thiol)-lyase: TBSG_03412.
- O-Acetyl-L-homoserine => L-Homocysteine. O-Acetyl-L-homoserine + Thiosulfate + Thioredoxin + H+ <=> L-Homocysteine + Sulfite + Thioredoxin disulfide + Acetate (R02026). Catalysed by cystathionine gamma-synthase: TBSG_02924; O-acetylhomoserine (thiol)-lyase: TBSG_03412.
- O-Acetyl-L-homoserine => L-Cystathionine. O-Acetyl-L-homoserine + L-Cysteine <=> L-Cystathionine + Acetate (R03217, EC 2.5.1.48). Catalysed by cystathionine gamma-synthase: TBSG_02924.
- O-Succinyl-L-homoserine => 2-Oxobutanoate. O-Succinyl-L-homoserine + H2O <=> 2-Oxobutanoate + Succinate + Ammonia (R00999, EC 2.5.1.48). Catalysed by cystathionine gamma-synthase: TBSG_02924.
- 2-Oxobutanoate <=> (S)-2-Aminobutanoate. (S)-2-Aminobutanoate + 2-Oxoglutarate <=> 2-Oxobutanoate + L-Glutamate (R10991, EC 2.6.1.42). Catalysed by branched-chain amino acid aminotransferase: TBSG_01782.
- (S)-2-Aminobutanoate => gamma-L-Glutamyl-L-2-aminobutyrate. ATP + L-Glutamate + (S)-2-Aminobutanoate <=> ADP + Orthophosphate + gamma-L-Glutamyl-L-2-aminobutyrate (R10993, EC 6.3.2.2). Catalysed by glutamate---cysteine ligase: TBSG_03771.
- O-Succinyl-L-homoserine => L-Homocysteine. O-Succinyl-L-homoserine + Hydrogen sulfide <=> L-Homocysteine + Succinate (R01288, EC 2.5.1.48, 2.5.1.-). Catalysed by cystathionine gamma-synthase: TBSG_02924; O-succinylhomoserine sulfhydrylase: TBSG_00394.
- L-Cysteine <=> Pyruvate. L-Cysteine + H2O <=> Hydrogen sulfide + Pyruvate + Ammonia (R00782, EC 4.4.1.13, 4.4.1.28). Catalysed by cysteine-S-conjugate beta-lyase: TBSG_00075, TBSG_01699; L-cysteine desulfidase: TBSG_03750.
- Mercaptopyruvate => Pyruvate. Mercaptopyruvate + Thioredoxin <=> Hydrogen sulfide + Pyruvate + Thioredoxin disulfide (R03105, EC 2.8.1.2). Catalysed by thiosulfate/3-mercaptopyruvate sulfurtransferase: TBSG_00835, TBSG_01702, TBSG_03181, TBSG_03354.
- L-Cystine => Thiocysteine. L-Cystine + H2O <=> Pyruvate + Ammonia + Thiocysteine (R02408, EC 4.4.1.13). Catalysed by cysteine-S-conjugate beta-lyase: TBSG_00075, TBSG_01699.
- L-Serine => Dehydroalanine. L-Serine <=> Dehydroalanine + H2O (R00590, EC 4.3.1.17). Catalysed by L-serine dehydratase: TBSG_00069.
- O-Phospho-L-serine <=> 3-Phosphonooxypyruvate. O-Phospho-L-serine + 2-Oxoglutarate <=> 3-Phosphonooxypyruvate + L-Glutamate (R04173, EC 2.6.1.52). Catalysed by phosphoserine aminotransferase: TBSG_03126.
- 3-Phosphonooxypyruvate <=> 3-Phospho-D-glycerate. 3-Phospho-D-glycerate + NAD+ <=> 3-Phosphonooxypyruvate + NADH + H+ (R01513, EC 1.1.1.95). Catalysed by D-3-phosphoglycerate dehydrogenase / 2-oxoglutarate reductase: TBSG_00746, TBSG_00980.
- O-Phospho-L-serine => L-Cysteine. O-Phospho-L-serine + Hydrogen sulfide <=> L-Cysteine + Orthophosphate (R07274, EC 2.5.1.47). Catalysed by cysteine synthase: TBSG_01653.
- O-Phospho-L-serine => S-Sulfo-L-cysteine. O-Phospho-L-serine + Thiosulfate <=> S-Sulfo-L-cysteine + Orthophosphate (R12092, EC 2.8.5.1). Catalysed by S-sulfo-L-cysteine synthase (3-phospho-L-serine-dependent): TBSG_03162.
- (2R)-3-Sulfolactate <=> 3-Sulfopyruvate. (2R)-3-Sulfolactate + NAD+ <=> 3-Sulfopyruvate + NADH + H+ (R07136, EC 1.1.1.37). Catalysed by malate dehydrogenase: TBSG_02755.

Name of this pathway: Cysteine and methionine metabolism - Mycobacterium tuberculosis KZN 4207
KEGG pathway mtk00270
Class: Metabolism > Amino acid metabolism

Modules complete in this genome:
- Cysteine biosynthesis, serine => cysteine (M00021)
- Methionine biosynthesis, aspartate => homoserine => methionine (M00017)
